Degradation of aromatic compounds - Burkholderia cenocepacia DDS 22E-1
KEGG pathway bcen01220
Organism: Burkholderia cenocepacia DDS 22E-1 (Prokaryotes > Bacteria > Betaproteobacteria > Burkholderia)
Genes are placed on KEGG's reference pathway by orthology. The organism may not use every step.
Class: Pathway map

Microorganisms are known to be capable of degrading diverse chemical substances including man-made chemicals in the environment that are mostly aromatic compounds. This diagram illustrates combination patterns of reaction modules for biodegradation of aromatic compounds, consisting of three main types of ring dihydroxylation modules, followed by meta- or ortho-cleavage modules, together with an optional preprocessing module for converting methyl group to carboxyl group on the aromatic ring.

Catechol meta-cleavage, catechol => acetyl-CoA / 4-methylcatechol => propanoyl-CoA (module M00569, complete in this genome):
1) Catechol => 2-Hydroxymuconate semialdehyde. Catechol + Oxygen <=> 2-Hydroxymuconate semialdehyde (R00816, EC 1.13.11.2). Catalysed by catechol 2,3-dioxygenase: DM39_4837.
2) 2-Hydroxymuconate semialdehyde => 2-Hydroxymuconate. 2-Hydroxymuconate semialdehyde + NAD+ + H2O <=> 2-Hydroxymuconate + NADH + H+ (R02762, EC 1.2.1.85). Catalysed by aminomuconate-semialdehyde/2-hydroxymuconate-6-semialdehyde dehydrogenase: DM39_4835.
3) 2-Hydroxymuconate <=> gamma-Oxalocrotonate (R03966, EC 5.3.2.6). Catalysed by 4-oxalocrotonate tautomerase: DM39_4295, dmpI (DM39_4511), xylH (DM39_4830), dmpI (DM39_5987).
4) gamma-Oxalocrotonate => 2-Hydroxy-2,4-pentadienoate. gamma-Oxalocrotonate <=> 2-Hydroxy-2,4-pentadienoate + CO2 (R02602, EC 4.1.1.77). Catalysed by 2-oxo-3-hexenedioate decarboxylase: dmpH (DM39_4831).
- Alternative to steps 2-4: 2-Hydroxymuconate semialdehyde => 2-Hydroxy-2,4-pentadienoate. 2-Hydroxy-2,4-pentadienoate + Formate <=> 2-Hydroxymuconate semialdehyde + H2O (R02604, EC 3.7.1.9). Catalysed by 2-hydroxymuconate-semialdehyde hydrolase: xylF (DM39_4829).
5) 2-Hydroxy-2,4-pentadienoate => 4-Hydroxy-2-oxopentanoate. 2-Hydroxy-2,4-pentadienoate + H2O <=> 4-Hydroxy-2-oxopentanoate (R02601, EC 4.2.1.80). Catalysed by 2-keto-4-pentenoate hydratase: mhpD (DM39_1993), mhpD (DM39_4968); 2-oxopent-4-enoate/cis-2-oxohex-4-enoate hydratase: dmpE (DM39_3383), dmpE (DM39_4834).
6) 4-Hydroxy-2-oxopentanoate => Pyruvate + Acetaldehyde. Acetaldehyde + Pyruvate <=> 4-Hydroxy-2-oxopentanoate (R00750, EC 4.1.3.39). Catalysed by 4-hydroxy 2-oxovalerate aldolase: dmpG (DM39_1991), dmpG (DM39_4966); 4-hydroxy-2-oxovalerate/4-hydroxy-2-oxohexanoate aldolase: dmpG (DM39_3381), dmpG (DM39_4832).
7) Acetaldehyde => Acetyl-CoA. Acetaldehyde + CoA + NAD+ <=> Acetyl-CoA + NADH + H+ (R00228, EC 1.2.1.10). Catalysed by acetaldehyde dehydrogenase: DM39_1992, DM39_4967; acetaldehyde/propanal dehydrogenase: DM39_3382, DM39_4833.
8) New starting compound: 4-Methylcatechol => 2-Hydroxy-5-methyl-cis,cis-muconic semialdehyde. 4-Methylcatechol + Oxygen <=> 2-Hydroxy-5-methyl-cis,cis-muconic semialdehyde (R05295, EC 1.13.11.2). Catalysed by catechol 2,3-dioxygenase: DM39_4837.
9) 2-Hydroxy-5-methyl-cis,cis-muconic semialdehyde => 2-Hydroxy-5-methyl-cis,cis-muconate. 2-Hydroxy-5-methyl-cis,cis-muconic semialdehyde + NAD+ + H2O <=> 2-Hydroxy-5-methyl-cis,cis-muconate + NADH + H+ (R05353, EC 1.2.1.85). Catalysed by aminomuconate-semialdehyde/2-hydroxymuconate-6-semialdehyde dehydrogenase: DM39_4835.
10) 2-Hydroxy-5-methyl-cis,cis-muconate <=> 2-Oxo-5-methyl-cis-muconate (R05389, EC 5.3.2.6). Catalysed by 4-oxalocrotonate tautomerase: DM39_4295, dmpI, xylH.
11) 2-Oxo-5-methyl-cis-muconate => 2-Hydroxy-cis-hex-2,4-dienoate. 2-Oxo-5-methyl-cis-muconate <=> 2-Hydroxy-cis-hex-2,4-dienoate + CO2 (R05374, EC 4.1.1.77). Catalysed by 2-oxo-3-hexenedioate decarboxylase: dmpH.
- Alternative to steps 9-11: 2-Hydroxy-5-methyl-cis,cis-muconic semialdehyde => 2-Hydroxy-cis-hex-2,4-dienoate. 2-Hydroxy-5-methyl-cis,cis-muconic semialdehyde + H2O <=> Formate + 2-Hydroxy-cis-hex-2,4-dienoate (R05865, EC 3.7.1.9). Catalysed by 2-hydroxymuconate-semialdehyde hydrolase: xylF.
12) 2-Hydroxy-cis-hex-2,4-dienoate => 4-Hydroxy-2-oxohexanoic acid. 2-Hydroxy-cis-hex-2,4-dienoate + H2O <=> 4-Hydroxy-2-oxohexanoic acid (R05864, EC 4.2.1.132). Catalysed by 2-oxopent-4-enoate/cis-2-oxohex-4-enoate hydratase: dmpE.
13) 4-Hydroxy-2-oxohexanoic acid => Pyruvate + Propanal. Propanal + Pyruvate <=> 4-Hydroxy-2-oxohexanoic acid (R05298, EC 4.1.3.43). Catalysed by 4-hydroxy-2-oxovalerate/4-hydroxy-2-oxohexanoate aldolase: dmpG.
14) Propanal => Propanoyl-CoA. Propanal + NAD+ + CoA <=> Propanoyl-CoA + NADH + H+ (R09097, EC 1.2.1.87). Catalysed by acetaldehyde/propanal dehydrogenase: DM39_3382, DM39_4833.

Benzoate degradation, benzoate => catechol / methylbenzoate => methylcatechol (module M00551, complete in this genome):
1) Benzoate => (1R,6S)-1,6-Dihydroxycyclohexa-2,4-diene-1-carboxylate. Benzoate + NADH + H+ + Oxygen <=> (1R,6S)-1,6-Dihydroxycyclohexa-2,4-diene-1-carboxylate + NAD+ (R05621, EC 1.14.12.10). Catalysed by benzoate/toluate 1,2-dioxygenase subunit alpha: cbdA (DM39_5091); benzoate/toluate 1,2-dioxygenase subunit beta: benB (DM39_5092); benzoate/toluate 1,2-dioxygenase reductase component: DM39_5093.
2) (1R,6S)-1,6-Dihydroxycyclohexa-2,4-diene-1-carboxylate => Catechol. (1R,6S)-1,6-Dihydroxycyclohexa-2,4-diene-1-carboxylate + NAD+ <=> Catechol + NADH + CO2 + H+ (R00813, EC 1.3.1.25). Catalysed by dihydroxycyclohexadiene carboxylate dehydrogenase: DM39_5094.
3) New starting compound: Toluate => cis-1,2-Dihydroxy-4-methylcyclohexa-3,5-diene-1-carboxylate. Toluate + Oxygen + NADH + H+ <=> cis-1,2-Dihydroxy-4-methylcyclohexa-3,5-diene-1-carboxylate + NAD+ (R05290, EC 1.14.12.-). Catalysed by benzoate/toluate 1,2-dioxygenase subunit alpha: cbdA; benzoate/toluate 1,2-dioxygenase subunit beta: benB; benzoate/toluate 1,2-dioxygenase reductase component: DM39_5093.
4) cis-1,2-Dihydroxy-4-methylcyclohexa-3,5-diene-1-carboxylate => 4-Methylcatechol. cis-1,2-Dihydroxy-4-methylcyclohexa-3,5-diene-1-carboxylate + NAD+ <=> 4-Methylcatechol + CO2 + NADH + H+ (R05292, EC 1.3.1.67). Catalysed by dihydroxycyclohexadiene carboxylate dehydrogenase: DM39_5094.
5) New starting compound: o-Toluate => 1,2-Dihydroxy-6-methylcyclohexa-3,5-dienecarboxylate. o-Toluate + Oxygen + NADH + H+ <=> 1,2-Dihydroxy-6-methylcyclohexa-3,5-dienecarboxylate + NAD+ (R05428, EC 1.14.12.-). Catalysed by benzoate/toluate 1,2-dioxygenase subunit alpha: cbdA; benzoate/toluate 1,2-dioxygenase subunit beta: benB; benzoate/toluate 1,2-dioxygenase reductase component: DM39_5093.
6) 1,2-Dihydroxy-6-methylcyclohexa-3,5-dienecarboxylate => 2,3-Dihydroxytoluene. 1,2-Dihydroxy-6-methylcyclohexa-3,5-dienecarboxylate + NAD+ <=> 2,3-Dihydroxytoluene + NADH + CO2 + H+ (R05314, EC 1.3.1.68). Catalysed by dihydroxycyclohexadiene carboxylate dehydrogenase: DM39_5094.
7) New starting compound: m-Methylbenzoate => 1,6-Dihydroxy-5-methylcyclohexa-2,4-dienecarboxylate. m-Methylbenzoate + NADH + Oxygen + H+ <=> 1,6-Dihydroxy-5-methylcyclohexa-2,4-dienecarboxylate + NAD+ (R05665, EC 1.14.12.-). Catalysed by benzoate/toluate 1,2-dioxygenase subunit alpha: cbdA; benzoate/toluate 1,2-dioxygenase subunit beta: benB; benzoate/toluate 1,2-dioxygenase reductase component: DM39_5093.
8) 1,6-Dihydroxy-5-methylcyclohexa-2,4-dienecarboxylate => 2,3-Dihydroxytoluene. 1,6-Dihydroxy-5-methylcyclohexa-2,4-dienecarboxylate + NAD+ <=> 2,3-Dihydroxytoluene + CO2 + NADH + H+ (R05309, EC 1.3.1.-). Catalysed by dihydroxycyclohexadiene carboxylate dehydrogenase: DM39_5094.

Homoprotocatechuate degradation, homoprotocatechuate => 2-oxohept-3-enedioate (module M00533, complete in this genome):
1) 3,4-Dihydroxyphenylacetate => 2-Hydroxy-5-carboxymethylmuconate semialdehyde. 3,4-Dihydroxyphenylacetate + Oxygen <=> 2-Hydroxy-5-carboxymethylmuconate semialdehyde (R03303, EC 1.13.11.15). Catalysed by 3,4-dihydroxyphenylacetate 2,3-dioxygenase: hpaD (DM39_3636).
2) 2-Hydroxy-5-carboxymethylmuconate semialdehyde => 5-Carboxymethyl-2-hydroxymuconate. 2-Hydroxy-5-carboxymethylmuconate semialdehyde + NAD+ + H2O <=> 5-Carboxymethyl-2-hydroxymuconate + NADH + H+ (R04418, EC 1.2.1.60). Catalysed by 5-carboxymethyl-2-hydroxymuconic-semialdehyde dehydrogenase: hpaE (DM39_3637).
3) 5-Carboxymethyl-2-hydroxymuconate <=> 5-Carboxy-2-oxohept-3-enedioate (R04379, EC 5.3.3.10). Catalysed by 5-carboxymethyl-2-hydroxymuconate isomerase: DM39_3635.
4) 5-Carboxy-2-oxohept-3-enedioate => 2-Hydroxyhepta-2,4-dienedioate. 5-Carboxy-2-oxohept-3-enedioate <=> 2-Hydroxyhepta-2,4-dienedioate + CO2 (R04380, EC 4.1.1.68). Catalysed by 5-oxopent-3-ene-1,2,5-tricarboxylate decarboxylase / 2-hydroxyhepta-2,4-diene-1,7-dioate isomerase: hpaG (DM39_3638), hpaG (DM39_3639).
5) 2-Hydroxyhepta-2,4-dienedioate => 2-Oxohept-3-enedioate. 2-Oxohept-3-enedioate <=> 2-Hydroxyhepta-2,4-dienedioate (R04134, EC 5.3.3.-). Catalysed by 5-oxopent-3-ene-1,2,5-tricarboxylate decarboxylase / 2-hydroxyhepta-2,4-diene-1,7-dioate isomerase: hpaG.

Catechol ortho-cleavage, catechol => 3-oxoadipate (module M00568, complete in this genome):
1) Catechol => cis,cis-Muconate. Catechol + Oxygen <=> cis,cis-Muconate (R00817, EC 1.13.11.1). Catalysed by catechol 1,2-dioxygenase: catA (DM39_4375), catA (DM39_5090).
2) cis,cis-Muconate <=> (S)-5-Oxo-2,5-dihydrofuran-2-acetate (R06989, EC 5.5.1.1). Catalysed by muconate cycloisomerase: DM39_4374, catB (DM39_5088).
3) (S)-5-Oxo-2,5-dihydrofuran-2-acetate <=> 2-Oxo-2,3-dihydrofuran-5-acetate (R06990, EC 5.3.3.4). Catalysed by muconolactone D-isomerase: catC (DM39_4376), catC (DM39_5089).
4) 2-Oxo-2,3-dihydrofuran-5-acetate => 3-Oxoadipate. 2-Oxo-2,3-dihydrofuran-5-acetate + H2O <=> 3-Oxoadipate (R02991, EC 3.1.1.24). Catalysed by 3-oxoadipate enol-lactonase: pcaD (DM39_4939).

Benzene degradation, benzene => catechol (module M00548, complete in this genome):
1) Benzene => Phenol. Benzene + Oxygen + NADH + H+ <=> Phenol + NAD+ + H2O (R10042, EC 1.14.13.244). Catalysed by phenol/toluene 2-monooxygenase (NADH) P3/A3: phN (DM39_4841); phenol/toluene 2-monooxygenase (NADH) P1/A1: mphL (DM39_4843); phenol/toluene 2-monooxygenase (NADH) P2/A2: dmpM (DM39_4842); phenol/toluene 2-monooxygenase (NADH) P4/A4: phO (DM39_4840); phenol/toluene 2-monooxygenase (NADH) P5/A5: dmpP (DM39_4839); phenol/toluene 2-monooxygenase (NADH) P0/A0: DM39_4844.
2) Phenol => Catechol. Phenol + Oxygen + NADH + H+ <=> Catechol + NAD+ + H2O (R10043, EC 1.14.13.244). Catalysed by phenol/toluene 2-monooxygenase (NADH) P3/A3: phN; phenol/toluene 2-monooxygenase (NADH) P1/A1: mphL; phenol/toluene 2-monooxygenase (NADH) P2/A2: dmpM; phenol/toluene 2-monooxygenase (NADH) P4/A4: phO; phenol/toluene 2-monooxygenase (NADH) P5/A5: dmpP; phenol/toluene 2-monooxygenase (NADH) P0/A0: DM39_4844.

Trans-cinnamate degradation, trans-cinnamate => acetyl-CoA (module M00545, partly present):
1) trans-Cinnamate => cis-3-(3-Carboxyethenyl)-3,5-cyclohexadiene-1,2-diol. trans-Cinnamate + Oxygen + NADH + H+ <=> cis-3-(3-Carboxyethenyl)-3,5-cyclohexadiene-1,2-diol + NAD+ (R06783, EC 1.14.12.19). Catalysed by 3-phenylpropionate/trans-cinnamate dioxygenase ferredoxin reductase component: DM39_2770, DM39_4068, DM39_5968; 3-phenylpropionate/trans-cinnamate dioxygenase ferredoxin component: DM39_2771, DM39_5956.
2) cis-3-(3-Carboxyethenyl)-3,5-cyclohexadiene-1,2-diol => trans-2,3-Dihydroxycinnamate. Reaction R06785. No gene is listed for this step.
3) From the substrate of step 1: trans-Cinnamate => trans-3-Hydroxycinnamate. Reaction R06781. No gene is listed for this step.
4) trans-3-Hydroxycinnamate => trans-2,3-Dihydroxycinnamate. trans-3-Hydroxycinnamate + Oxygen + NADH + H+ <=> trans-2,3-Dihydroxycinnamate + H2O + NAD+ (R06787, EC 1.14.13.127). Catalysed by 3-(3-hydroxy-phenyl)propionate hydroxylase: DM39_4116, DM39_4971, DM39_628, DM39_6548, DM39_846.
5) trans-2,3-Dihydroxycinnamate => 2-Hydroxy-6-ketononatrienedioate. Reaction R06788. No gene is listed for this step.
6) 2-Hydroxy-6-ketononatrienedioate => 2-Hydroxy-2,4-pentadienoate. 2-Hydroxy-6-ketononatrienedioate + H2O <=> 2-Hydroxy-2,4-pentadienoate + Fumarate (R06789, EC 3.7.1.14). Catalysed by 2-hydroxy-6-oxonona-2,4-dienedioate hydrolase: DM39_2004, bphD (DM39_4969).
7) 2-Hydroxy-2,4-pentadienoate => 4-Hydroxy-2-oxopentanoate. Reaction R02601 (mhpD, dmpE), as in step 5 of module M00569.
8) 4-Hydroxy-2-oxopentanoate => Acetaldehyde. Reaction R00750 (dmpG), as in step 6 of module M00569.
9) Acetaldehyde => Acetyl-CoA. Reaction R00228 (DM39_1992, DM39_4967, DM39_3382, DM39_4833), as in step 7 of module M00569.

Xylene degradation, xylene => methylbenzoate (module M00537, partly present):
1) p-Xylene => 4-Methylbenzyl alcohol. Reaction R05288. No gene is listed for this step.
2) 4-Methylbenzyl alcohol => p-Tolualdehyde. 4-Methylbenzyl alcohol + NAD+ <=> p-Tolualdehyde + NADH + H+ (R05282, EC 1.1.1.90). Catalysed by aryl-alcohol dehydrogenase: xylB (DM39_5086).
3) p-Tolualdehyde => Toluate. p-Tolualdehyde + NADP+ + H2O <=> Toluate + NADPH + H+ (R05289, EC 1.2.1.28). Catalysed by benzaldehyde dehydrogenase (NAD): DM39_2666, xylC (DM39_5087).
4) New starting compound: o-Xylene => 2-Methylbenzyl alcohol. Reaction R05442. No gene is listed for this step.
5) 2-Methylbenzyl alcohol => 2-Methylbenzaldehyde. 2-Methylbenzyl alcohol + NAD+ <=> 2-Methylbenzaldehyde + NADH + H+ (R05348, EC 1.1.1.90). Catalysed by aryl-alcohol dehydrogenase: xylB.
6) 2-Methylbenzaldehyde => o-Toluate. 2-Methylbenzaldehyde + NADP+ + H2O <=> o-Toluate + NADPH + H+ (R05663, EC 1.2.1.28). Catalysed by benzaldehyde dehydrogenase (NAD): DM39_2666, xylC.
7) New starting compound: m-Xylene => 3-Methylbenzyl alcohol. Reaction R05443. No gene is listed for this step.
8) 3-Methylbenzyl alcohol => 3-Methylbenzaldehyde. 3-Methylbenzyl alcohol + NAD+ <=> 3-Methylbenzaldehyde + NADH + H+ (R05347, EC 1.1.1.90). Catalysed by aryl-alcohol dehydrogenase: xylB.
9) 3-Methylbenzaldehyde => m-Methylbenzoate. 3-Methylbenzaldehyde + NADP+ + H2O <=> m-Methylbenzoate + NADPH + H+ (R05664, EC 1.2.1.28). Catalysed by benzaldehyde dehydrogenase (NAD): DM39_2666, xylC.

Toluene degradation, toluene => benzoate (module M00538, partly present):
1) Toluene => Benzyl alcohol. Reaction R02550. No gene is listed for this step.
2) Benzyl alcohol => Benzaldehyde. Benzyl alcohol + NAD+ <=> Benzaldehyde + NADH + H+ (R01763, EC 1.1.1.90). Catalysed by aryl-alcohol dehydrogenase: xylB.
3) Benzaldehyde => Benzoate. Benzaldehyde + NAD+ + H2O <=> Benzoate + NADH + H+ (R01419, EC 1.2.1.28). Catalysed by benzaldehyde dehydrogenase (NAD): DM39_2666, xylC.

Further reactions:
- 2-Hydroxycyclohexane-1-carbonyl-CoA => 2-Oxocyclohexane-1-carbonyl-CoA. 2-Hydroxycyclohexane-1-carbonyl-CoA + NAD+ <=> 2-Oxocyclohexane-1-carbonyl-CoA + NADH + H+ (R05582, EC 1.1.1.-). Catalysed by 2-hydroxycyclohexanecarboxyl-CoA dehydrogenase: badH (DM39_6475).
- 2-Oxocyclohexane-1-carbonyl-CoA => Pimeloyl-CoA. 2-Oxocyclohexane-1-carbonyl-CoA + H2O <=> Pimeloyl-CoA (R05592, EC 3.1.2.-). Catalysed by 2-ketocyclohexanecarboxyl-CoA hydrolase: badI (DM39_6476).
- Phthalate => cis-4,5-Dihydroxycyclohexa-1(6),2-diene-1,2-dicarboxylate. Phthalate + Oxygen + NADH + H+ <=> cis-4,5-Dihydroxycyclohexa-1(6),2-diene-1,2-dicarboxylate + NAD+ (R03630, EC 1.14.12.7). Catalysed by phthalate 4,5-dioxygenase: DM39_1999.
- Succinate + 2-Hydroxy-2,4-pentadienoate => 2-Hydroxy-6-oxonona-2,4-diene-1,9-dioate. 2-Hydroxy-2,4-pentadienoate + Succinate <=> 2-Hydroxy-6-oxonona-2,4-diene-1,9-dioate + H2O (R02603, EC 3.7.1.14). Catalysed by 2-hydroxy-6-oxonona-2,4-dienedioate hydrolase: DM39_2004, bphD.
- 4-Methylcatechol => 3-Methyl-cis,cis-hexadienedioate. 4-Methylcatechol + Oxygen <=> 3-Methyl-cis,cis-hexadienedioate (R05299, EC 1.13.11.1). Catalysed by catechol 1,2-dioxygenase: catA.
- 3-Methyl-cis,cis-hexadienedioate <=> 3-Methylmuconolactone (R09229, EC 5.5.1.1). Catalysed by muconate cycloisomerase: DM39_4374, catB.
- Toluate => cis-1,2-Dihydroxy-4-methylcyclohexa-3,5-diene-1-carboxylate. Toluate + Oxygen + NADPH + H+ <=> cis-1,2-Dihydroxy-4-methylcyclohexa-3,5-diene-1-carboxylate + NADP+ (R05291, EC 1.14.12.-). Catalysed by benzoate/toluate 1,2-dioxygenase subunit alpha: cbdA; benzoate/toluate 1,2-dioxygenase subunit beta: benB; benzoate/toluate 1,2-dioxygenase reductase component: DM39_5093.
- cis-1,2-Dihydroxy-4-methylcyclohexa-3,5-diene-1-carboxylate => 4-Methylcatechol. cis-1,2-Dihydroxy-4-methylcyclohexa-3,5-diene-1-carboxylate + NADP+ <=> 4-Methylcatechol + CO2 + NADPH + H+ (R05293, EC 1.3.1.67). Catalysed by dihydroxycyclohexadiene carboxylate dehydrogenase: DM39_5094.
- 3,4-Dihydroxybenzoate => 3-Carboxy-cis,cis-muconate. 3,4-Dihydroxybenzoate + Oxygen <=> 3-Carboxy-cis,cis-muconate (R01631, EC 1.13.11.3). Catalysed by protocatechuate 3,4-dioxygenase, alpha subunit: pcaG (DM39_3701); protocatechuate 3,4-dioxygenase, beta subunit: pcaH (DM39_3700).
- 3-Carboxy-cis,cis-muconate => 2-Carboxy-2,5-dihydro-5-oxofuran-2-acetate. 2-Carboxy-2,5-dihydro-5-oxofuran-2-acetate <=> 3-Carboxy-cis,cis-muconate (R03307, EC 5.5.1.2). Catalysed by 3-carboxy-cis,cis-muconate cycloisomerase: pcaB (DM39_4940).
- 2-Carboxy-2,5-dihydro-5-oxofuran-2-acetate => 2-Oxo-2,3-dihydrofuran-5-acetate. 2-Carboxy-2,5-dihydro-5-oxofuran-2-acetate <=> 2-Oxo-2,3-dihydrofuran-5-acetate + CO2 (R03470, EC 4.1.1.44). Catalysed by 4-carboxymuconolactone decarboxylase: DM39_1267, DM39_1805, DM39_3787, DM39_4040, DM39_4478, pcaC (DM39_4938).
- 4-Hydroxybenzoate => 3,4-Dihydroxybenzoate. 4-Hydroxybenzoate + Oxygen + NADPH + H+ <=> 3,4-Dihydroxybenzoate + NADP+ + H2O (R01298, EC 1.14.13.2). Catalysed by p-hydroxybenzoate 3-monooxygenase: pobA (DM39_4943).
- Benzoate => (1R,6S)-1,6-Dihydroxycyclohexa-2,4-diene-1-carboxylate. Benzoate + NADPH + H+ + Oxygen <=> (1R,6S)-1,6-Dihydroxycyclohexa-2,4-diene-1-carboxylate + NADP+ (R05622, EC 1.14.12.10). Catalysed by benzoate/toluate 1,2-dioxygenase subunit alpha: cbdA; benzoate/toluate 1,2-dioxygenase subunit beta: benB; benzoate/toluate 1,2-dioxygenase reductase component: DM39_5093.
- 2,3-Dihydroxytoluene => 2-Hydroxy-6-keto-2,4-heptadienoate. 2,3-Dihydroxytoluene + Oxygen <=> 2-Hydroxy-6-keto-2,4-heptadienoate (R04089, EC 1.13.11.2). Catalysed by catechol 2,3-dioxygenase: DM39_4837.
- Toluene => o-Cresol. Toluene + Oxygen + NADH + H+ <=> o-Cresol + NAD+ + H2O (R03560, EC 1.14.13.243). Catalysed by phenol/toluene 2-monooxygenase (NADH) P3/A3: phN; phenol/toluene 2-monooxygenase (NADH) P1/A1: mphL; phenol/toluene 2-monooxygenase (NADH) P2/A2: dmpM; phenol/toluene 2-monooxygenase (NADH) P4/A4: phO; phenol/toluene 2-monooxygenase (NADH) P5/A5: dmpP; phenol/toluene 2-monooxygenase (NADH) P0/A0: DM39_4844.
- o-Cresol => 2,3-Dihydroxytoluene. o-Cresol + Oxygen + NADH + H+ <=> 2,3-Dihydroxytoluene + NAD+ + H2O (R03608, EC 1.14.13.243). Catalysed by phenol/toluene 2-monooxygenase (NADH) P3/A3: phN; phenol/toluene 2-monooxygenase (NADH) P1/A1: mphL; phenol/toluene 2-monooxygenase (NADH) P2/A2: dmpM; phenol/toluene 2-monooxygenase (NADH) P4/A4: phO; phenol/toluene 2-monooxygenase (NADH) P5/A5: dmpP; phenol/toluene 2-monooxygenase (NADH) P0/A0: DM39_4844.
- 3-Hydroxybenzaldehyde => 3-Hydroxybenzoate. 3-Hydroxybenzaldehyde + NAD+ + H2O <=> 3-Hydroxybenzoate + NADH + H+ (R07667, EC 1.2.1.28). Catalysed by benzaldehyde dehydrogenase (NAD): DM39_2666, xylC.
- Phenol => 4-Hydroxybenzoate. 4-Hydroxybenzoate <=> Phenol + CO2 (R01238, EC 4.1.1.61). Catalysed by flavin prenyltransferase: DM39_315, DM39_6458; vanillate/4-hydroxybenzoate decarboxylase subunit D: DM39_6399.
- epsilon-Caprolactone => 6-Hydroxyhexanoic acid. epsilon-Caprolactone + H2O <=> 6-Hydroxyhexanoic acid (R03751, EC 3.1.1.17, 3.1.1.83). Catalysed by gluconolactonase: DM39_4197; epsilon-lactone hydrolase: DM39_2836.
- 4-Hydroxyphenylacetate => 3,4-Dihydroxyphenylacetate. 4-Hydroxyphenylacetate + Oxygen + NADH + H+ <=> 3,4-Dihydroxyphenylacetate + NAD+ + H2O (R02698, EC 1.14.14.9). Catalysed by 4-hydroxyphenylacetate 3-monooxygenase: DM39_4430; flavin reductase (NADH): hpaC (DM39_4519), DM39_4923.
- 3,4-Dihydroxy-9,10-secoandrosta-1,3,5(10)-triene-9,17-dione => 3-Hydroxy-5,9,17-trioxo-4,5:9,10-disecoandrosta-1(10),2-dien-4-oate. 3,4-Dihydroxy-9,10-secoandrosta-1,3,5(10)-triene-9,17-dione + Oxygen <=> 3-Hydroxy-5,9,17-trioxo-4,5:9,10-disecoandrosta-1(10),2-dien-4-oate (R04597, EC 1.13.11.25). Catalysed by 3,4-dihydroxy-9,10-secoandrosta-1,3,5(10)-triene-9,17-dione 4,5-dioxygenase: hsaC (DM39_6216).
- 3-Hydroxy-5,9,17-trioxo-4,5:9,10-disecoandrosta-1(10),2-dien-4-oate => 3-[(3aS,4S,7aS)-7a-Methyl-1,5-dioxo-octahydro-1H-inden-4-yl]propanoate. 3-Hydroxy-5,9,17-trioxo-4,5:9,10-disecoandrosta-1(10),2-dien-4-oate + H2O <=> 3-[(3aS,4S,7aS)-7a-Methyl-1,5-dioxo-octahydro-1H-inden-4-yl]propanoate + (2Z,4Z)-2-Hydroxyhexa-2,4-dienoate (R09883, EC 3.7.1.17). Catalysed by 4,5:9,10-diseco-3-hydroxy-5,9,17-trioxoandrosta-1(10),2-diene-4-oate hydrolase: DM39_3387.
- 3-Vinylcatechol => 2-Hydroxy-6-oxoocta-2,4,7-trienoate. 3-Vinylcatechol + Oxygen <=> 2-Hydroxy-6-oxoocta-2,4,7-trienoate (R05404, EC 1.13.11.2). Catalysed by catechol 2,3-dioxygenase: DM39_4837.
- 2-Hydroxy-6-oxoocta-2,4,7-trienoate => Acrylic acid + 2-Hydroxy-2,4-pentadienoate. 2-Hydroxy-6-oxoocta-2,4,7-trienoate + H2O <=> 2-Hydroxy-2,4-pentadienoate + Acrylic acid (R05362, EC 3.7.1.9). Catalysed by 2-hydroxymuconate-semialdehyde hydrolase: xylF.
- 2,4-Dichlorophenol => 3,5-Dichlorocatechol. 2,4-Dichlorophenol + Oxygen + NADPH + H+ <=> 3,5-Dichlorocatechol + NADP+ + H2O (R03997, EC 1.14.13.20). Catalysed by 2,4-dichlorophenol 6-monooxygenase: tfdB (DM39_5592).
- 2,6-Dichlorohydroquinone => 2-Chloromaleylacetate. 2,6-Dichlorohydroquinone + Oxygen + H2O <=> 2-Chloromaleylacetate + Hydrochloric acid (R05408, EC 1.13.11.-). Catalysed by 2,6-dichloro-p-hydroquinone 1,2-dioxygenase: linE (DM39_4113).
- 2-Chloromaleylacetate => 2-Maleylacetate. 2-Chloromaleylacetate + NADH <=> 2-Maleylacetate + NAD+ + Cl- (R05355, EC 1.3.1.32). Catalysed by maleylacetate reductase: DM39_2006, tfdF (DM39_4111), tfdF (DM39_4128), DM39_6780.
- 4-Chlorophenol => 4-Chlorocatechol. 4-Chlorophenol + Oxygen + NADPH + H+ <=> 4-Chlorocatechol + NADP+ + H2O (R05441, EC 1.14.13.20). Catalysed by 2,4-dichlorophenol 6-monooxygenase: tfdB.
- (4R,7R)-4-Isopropenyl-7-methyl-2-oxo-oxepanone => (3R)-6-Hydroxy-3-isopropenyl-heptanoate. (4R,7R)-4-Isopropenyl-7-methyl-2-oxo-oxepanone + H2O <=> (3R)-6-Hydroxy-3-isopropenyl-heptanoate (R06390, EC 3.1.1.83). Catalysed by epsilon-lactone hydrolase: DM39_2836.
- 3-(3-Hydroxyphenyl)propanoic acid => 3-(2,3-Dihydroxyphenyl)propanoate. 3-(3-Hydroxyphenyl)propanoic acid + Oxygen + NADH + H+ <=> 3-(2,3-Dihydroxyphenyl)propanoate + H2O + NAD+ (R06786, EC 1.14.13.127). Catalysed by 3-(3-hydroxy-phenyl)propionate hydroxylase: DM39_4116, DM39_4971, DM39_628, DM39_6548, DM39_846.
- Phenylpropanoate => cis-3-(Carboxy-ethyl)-3,5-cyclo-hexadiene-1,2-diol. Phenylpropanoate + Oxygen + NADH + H+ <=> cis-3-(Carboxy-ethyl)-3,5-cyclo-hexadiene-1,2-diol + NAD+ (R06782, EC 1.14.12.19). Catalysed by 3-phenylpropionate/trans-cinnamate dioxygenase ferredoxin reductase component: DM39_2770, DM39_4068, DM39_5968; 3-phenylpropionate/trans-cinnamate dioxygenase ferredoxin component: DM39_2771, DM39_5956.
- 1-Hydroxymethylnaphthalene => 1-Naphthaldehyde. 1-Hydroxymethylnaphthalene + NAD+ <=> 1-Naphthaldehyde + NADH + H+ (R06917, EC 1.1.1.1). Catalysed by S-(hydroxymethyl)glutathione dehydrogenase / alcohol dehydrogenase: DM39_2688, DM39_6473; alcohol dehydrogenase, propanol-preferring: DM39_1230, DM39_3427, DM39_3508.
- (2-Naphthyl)methanol => 2-Naphthaldehyde. (2-Naphthyl)methanol + NAD+ <=> 2-Naphthaldehyde + NADH + H+ (R06927, EC 1.1.1.1). Catalysed by S-(hydroxymethyl)glutathione dehydrogenase / alcohol dehydrogenase: DM39_2688, DM39_6473; alcohol dehydrogenase, propanol-preferring: DM39_1230, DM39_3427, DM39_3508.
- 2-Bromomaleylacetate => 2-Maleylacetate. 2-Bromomaleylacetate + NADH + H+ <=> 2-Maleylacetate + NAD+ + Bromide (R07781, EC 1.3.1.32). Catalysed by maleylacetate reductase: DM39_2006, tfdF, DM39_6780.
- 2-Fluorobenzoate => 6-Fluorocyclohexadiene-cis,cis-1,2-diol-1-carboxylate. 2-Fluorobenzoate + NADH + H+ + Oxygen <=> 6-Fluorocyclohexadiene-cis,cis-1,2-diol-1-carboxylate + NAD+ (R08101, EC 1.14.12.10). Catalysed by benzoate/toluate 1,2-dioxygenase subunit alpha: cbdA; benzoate/toluate 1,2-dioxygenase subunit beta: benB; benzoate/toluate 1,2-dioxygenase reductase component: DM39_5093.
- 3-Fluorobenzoate => 5-Fluorocyclohexadiene-cis,cis-1,2-diol-1-carboxylate. 3-Fluorobenzoate + NADH + H+ + Oxygen <=> 5-Fluorocyclohexadiene-cis,cis-1,2-diol-1-carboxylate + NAD+ (R08109, EC 1.14.12.10). Catalysed by benzoate/toluate 1,2-dioxygenase subunit alpha: cbdA; benzoate/toluate 1,2-dioxygenase subunit beta: benB; benzoate/toluate 1,2-dioxygenase reductase component: DM39_5093.
- 5-Fluorocyclohexadiene-cis,cis-1,2-diol-1-carboxylate => 4-Fluorocatechol. 5-Fluorocyclohexadiene-cis,cis-1,2-diol-1-carboxylate + NAD+ <=> 4-Fluorocatechol + NADH + CO2 + H+ (R08112, EC 1.3.1.25). Catalysed by dihydroxycyclohexadiene carboxylate dehydrogenase: DM39_5094.
- 4-Fluorobenzoate => 4-Fluorocyclohexadiene-cis,cis-1,2-diol-1-carboxylate. 4-Fluorobenzoate + NADH + H+ + Oxygen <=> 4-Fluorocyclohexadiene-cis,cis-1,2-diol-1-carboxylate + NAD+ (R08110, EC 1.14.12.10). Catalysed by benzoate/toluate 1,2-dioxygenase subunit alpha: cbdA; benzoate/toluate 1,2-dioxygenase subunit beta: benB; benzoate/toluate 1,2-dioxygenase reductase component: DM39_5093.
- 4-Fluorocyclohexadiene-cis,cis-1,2-diol-1-carboxylate => 4-Fluorocatechol. 4-Fluorocyclohexadiene-cis,cis-1,2-diol-1-carboxylate + NAD+ <=> 4-Fluorocatechol + NADH + CO2 + H+ (R08113, EC 1.3.1.25). Catalysed by dihydroxycyclohexadiene carboxylate dehydrogenase: DM39_5094.

Modules complete in this genome:
- Homoprotocatechuate degradation, homoprotocatechuate => 2-oxohept-3-enedioate (M00533)
- Benzene degradation, benzene => catechol (M00548)
- Benzoate degradation, benzoate => catechol / methylbenzoate => methylcatechol (M00551)
- Catechol ortho-cleavage, catechol => 3-oxoadipate (M00568)
- Catechol meta-cleavage, catechol => acetyl-CoA / 4-methylcatechol => propanoyl-CoA (M00569)
